Drug metabolism in Acinetobacter baumannii AB 2008 15 34 7
Subsystem of AGORA2 Acinetobacter baumannii AB 2008 15 34 7, a genome-scale metabolic model of Acinetobacter baumannii AB 2008 15 34 7, version 2.01. It holds 6 reactions and 2 genes.

reaction | equation | compartment | EC | gene rule | PMID
CAP_NR: Chloramphenicol Microbiota nitroreduction | Chloramphenicol + H+ + NADPH ⇌ H2O + NADP+ + Nitrosochloramphenicol | cytosol | - | 1221255.3.3018.peg or 1221255.3.314.peg | -
CCOuqpp: Cytochrome Cbb3 oxidase (Ubiquinol), periplasmatic | 4 H+ [cytosol] + 0.5 O2 [cytosol] + Ubiquinol-8 [cytosol] → H2O [cytosol] + 4 H+ [periplasm] + Ubiquinone-8 [cytosol] | several | - | - | -
CZP_NR: Clonazepam Microbiota nitroreduction | Clonazepam + 3 H+ + 3 NADPH ⇌ 7-Aminoclonazepam + 2 H2O + 3 NADP+ | cytosol | - | 1221255.3.3018.peg or 1221255.3.314.peg | -
HKtpp: H+/K+ Gastric/Non-Gastric P-ATPase And ABC ATPase, periplasmatic | ATP [cytosol] + H2O [cytosol] + potassium [periplasm] → ADP [cytosol] + H+ [periplasm] + potassium [cytosol] + phosphate [cytosol] | several | 3.6.3.10, 3.6.3.12 | - | -
NZP_NR: Nitrazepam Microbiota nitroreduction | 3 H+ + 3 NADPH + Nitrazepam, Benzalin, Neozepam ⇌ 7-Amino Nitrozepam + 2 H2O + 3 NADP+ | cytosol | - | 1221255.3.3018.peg or 1221255.3.314.peg | -
THD2pp: NAD(P) transhydrogenase, periplasmatic | 2 H+ [periplasm] + NADH [cytosol] + NADP+ [cytosol] → 2 H+ [cytosol] + NAD+ [cytosol] + NADPH [cytosol] | several | 1.6.1.1 | - | -